Pathway: Nucleotide metabolism - Immundisolibacter cernigliae
KEGG pathway gbi01232
Organism: Immundisolibacter cernigliae (Prokaryotes > Bacteria > other Gammaproteobacteria > Immundisolibacter)
Derived from the reference map by orthology, which does not show that the pathway is active here.
Class: Pathway map

## Guanine ribonucleotide biosynthesis, IMP => GDP,GTP (module M00050, complete in this genome)
Step 1: IMP => Xanthosine 5'-phosphate. IMP + NAD+ + H2O <=> Xanthosine 5'-phosphate + NADH + H+ (R01130, EC 1.1.1.205). Catalysed by IMP dehydrogenase: PG2T_10330.
Step 2: Xanthosine 5'-phosphate => GMP. ATP + Xanthosine 5'-phosphate + Ammonia <=> AMP + Diphosphate + GMP (R01230, EC 6.3.5.2). Catalysed by GMP synthase (glutamine-hydrolysing): guaA (PG2T_10335). Alternatively: ATP + Xanthosine 5'-phosphate + L-Glutamine + H2O <=> AMP + Diphosphate + GMP + L-Glutamate (R01231, EC 6.3.5.2). Catalysed by GMP synthase (glutamine-hydrolysing): guaA.
Step 3: GMP <=> GDP. ATP + GMP <=> ADP + GDP (R00332, EC 2.7.4.8). Catalysed by guanylate kinase: gmk (PG2T_04940).
Step 4: GDP <=> GTP. ATP + GDP <=> ADP + GTP (R00330, EC 2.7.4.6). Catalysed by nucleoside-diphosphate kinase: PG2T_14925.

## Pyrimidine ribonucleotide biosynthesis, UMP => UDP/UTP,CDP/CTP (module M00052, complete in this genome)
Step 1: UMP <=> UDP. ATP + UMP <=> ADP + UDP (R00158, EC 2.7.4.22). Catalysed by uridylate kinase: PG2T_13895.
Step 2: UDP <=> UTP. ATP + UDP <=> ADP + UTP (R00156, EC 2.7.4.6). Catalysed by nucleoside-diphosphate kinase: PG2T_14925.
Step 3: UTP => CTP. ATP + UTP + Ammonia <=> ADP + Orthophosphate + CTP (R00571, EC 6.3.4.2). Catalysed by CTP synthase: pyrG (PG2T_01950). Alternatively: ATP + UTP + L-Glutamine + H2O <=> ADP + Orthophosphate + CTP + L-Glutamate (R00573, EC 6.3.4.2). Catalysed by CTP synthase: pyrG.
Step 4: CTP <=> CDP. ATP + CDP <=> ADP + CTP (R00570, EC 2.7.4.6). Catalysed by nucleoside-diphosphate kinase: PG2T_14925.

## Adenine ribonucleotide biosynthesis, IMP => ADP,ATP (module M00049, complete in this genome)
Step 1: IMP => N6-(1,2-Dicarboxyethyl)-AMP. GTP + IMP + L-Aspartate <=> GDP + Orthophosphate + N6-(1,2-Dicarboxyethyl)-AMP (R01135, EC 6.3.4.4). Catalysed by adenylosuccinate synthase: PG2T_07605.
Step 2: N6-(1,2-Dicarboxyethyl)-AMP => AMP. N6-(1,2-Dicarboxyethyl)-AMP <=> Fumarate + AMP (R01083, EC 4.3.2.2). Catalysed by adenylosuccinate lyase: PG2T_04455.
Step 3: AMP <=> ADP. ATP + AMP <=> 2 ADP (R00127, EC 2.7.4.3). Catalysed by adenylate kinase: PG2T_08790.
Step 4: ADP <=> ATP. ATP + NDP <=> ADP + Nucleoside triphosphate (R00331, EC 2.7.4.6). Catalysed by nucleoside-diphosphate kinase: PG2T_14925.

## Pyrimidine deoxyribonucleotide biosynthesis, UDP => dTTP (module M00938, partly present)
Step 1: UDP <=> dUDP. Reaction R02018. No gene is listed for this step.
Step 2: dUDP <=> dUTP. ATP + dUDP <=> ADP + dUTP (R02331, EC 2.7.4.6). Catalysed by nucleoside-diphosphate kinase: PG2T_14925.
Step 3: dUTP => dUMP. dUTP + H2O <=> dUMP + Diphosphate (R02100, EC 3.6.1.23). Catalysed by dUTP diphosphatase: PG2T_08060.
Step 4: dUMP => dTMP. dUMP + 5,10-Methylenetetrahydrofolate <=> Dihydrofolate + dTMP (R02101, EC 2.1.1.45). Catalysed by thymidylate synthase: PG2T_05200.
Step 5: dTMP => dTDP. ATP + dTMP <=> ADP + dTDP (R02094, EC 2.7.4.9). Catalysed by dTMP kinase: PG2T_04720.
Step 6: dTDP <=> dTTP. ATP + dTDP <=> ADP + dTTP (R02093, EC 2.7.4.6). Catalysed by nucleoside-diphosphate kinase: PG2T_14925.

## Deoxyribonucleotide biosynthesis, ADP/GDP/CDP/UDP => dATP/dGTP/dCTP/dUTP (module M00053, partly present)
Step 1: ADP => dADP. Reaction R02017. No gene is listed for this step.
Step 2: dADP <=> dATP. ATP + dADP <=> ADP + dATP (R01137, EC 2.7.4.6). Catalysed by nucleoside-diphosphate kinase: PG2T_14925.
Step 3: New starting compound: GDP => dGDP. Reaction R02019. No gene is listed for this step.
Step 4: dGDP <=> dGTP. ATP + dGDP <=> ADP + dGTP (R01857, EC 2.7.4.6). Catalysed by nucleoside-diphosphate kinase: PG2T_14925.
Step 5: New starting compound: CDP => dCDP. Reaction R02024. No gene is listed for this step.
Step 6: dCDP <=> dCTP. ATP + dCDP <=> ADP + dCTP (R02326, EC 2.7.4.6). Catalysed by nucleoside-diphosphate kinase: PG2T_14925.
Step 7: New starting compound: UDP <=> dUDP. Reaction R02018. No gene is listed for this step.
Step 8: dUDP <=> dUTP. Reaction R02331 (PG2T_14925), as in step 2 of module M00938.

## Adenine ribonucleotide degradation, AMP => Urate (module M00958, partly present)
Step 1: AMP => IMP. Reaction R00181. No gene is listed for this step.
Step 2: IMP => Inosine. IMP + H2O <=> Inosine + Orthophosphate (R01126, EC 3.1.3.5, 3.1.3.-). Catalysed by 5'-nucleotidase: PG2T_03585; GMP/IMP 5'-nucleotidase: PG2T_08320.
Step 3: From the substrate of step 1: AMP => Adenosine. AMP + H2O <=> Adenosine + Orthophosphate (R00183, EC 3.1.3.5). Catalysed by 5'-nucleotidase: PG2T_03585.
Step 4: Adenosine => Inosine. Adenosine + H2O <=> Inosine + Ammonia (R01560, EC 3.5.4.4). Catalysed by purine-nucleoside/S-methyl-5'-thioadenosine phosphorylase / adenosine deaminase: PG2T_11590.
Step 5: Inosine <=> Hypoxanthine. Inosine + Orthophosphate <=> Hypoxanthine + alpha-D-Ribose 1-phosphate (R01863, EC 2.4.2.1). Catalysed by purine-nucleoside/S-methyl-5'-thioadenosine phosphorylase / adenosine deaminase: PG2T_11590; purine/pyrimidine-nucleoside phosphorylase: PG2T_01895.
Step 6: Hypoxanthine => Xanthine. Reaction R01768 or R01769. No gene is listed for this step.
Step 7: Xanthine => Urate. Reaction R02103 or R02107. No gene is listed for this step.

## Guanine ribonucleotide degradation, GMP => Urate (module M00959, partly present)
Step 1: GMP => Guanosine. GMP + H2O <=> Guanosine + Orthophosphate (R01227, EC 3.1.3.5, 3.1.3.-). Catalysed by 5'-nucleotidase: PG2T_03585; GMP/IMP 5'-nucleotidase: PG2T_08320.
Step 2: Guanosine <=> Guanine. Guanosine + Orthophosphate <=> Guanine + alpha-D-Ribose 1-phosphate (R02147, EC 2.4.2.1). Catalysed by purine-nucleoside/S-methyl-5'-thioadenosine phosphorylase / adenosine deaminase: PG2T_11590; purine/pyrimidine-nucleoside phosphorylase: PG2T_01895.
Step 3: Guanine => Xanthine. Reaction R01676. No gene is listed for this step.
Step 4: Xanthine => Urate. Reaction R02103 or R02107. No gene is listed for this step.

## Further reactions
- Hypoxanthine => IMP. IMP + Diphosphate <=> Hypoxanthine + 5-Phospho-alpha-D-ribose 1-diphosphate (R01132, EC 2.4.2.8). Catalysed by hypoxanthine phosphoribosyltransferase: PG2T_04060.
- dGTP => Deoxyguanosine. dGTP + H2O <=> Deoxyguanosine + Triphosphate (R01856, EC 3.1.5.1). Catalysed by dGTPase: PG2T_04790.
- dGMP => Deoxyguanosine. dGMP + H2O <=> Deoxyguanosine + Orthophosphate (R01968, EC 3.1.3.5). Catalysed by 5'-nucleotidase: PG2T_03585.
- Guanine => GMP. GMP + Diphosphate <=> Guanine + 5-Phospho-alpha-D-ribose 1-diphosphate (R01229, EC 2.4.2.8). Catalysed by hypoxanthine phosphoribosyltransferase: PG2T_04060.
- dGMP <=> dGDP. ATP + dGMP <=> ADP + dGDP (R02090, EC 2.7.4.8). Catalysed by guanylate kinase: gmk.
- UMP => Uridine. UMP + H2O <=> Uridine + Orthophosphate (R00963, EC 3.1.3.5). Catalysed by 5'-nucleotidase: PG2T_03585.
- Uridine <=> Uracil. Uridine + Orthophosphate <=> Uracil + alpha-D-Ribose 1-phosphate (R01876, EC 2.4.2.2). Catalysed by purine/pyrimidine-nucleoside phosphorylase: PG2T_01895.
- CMP => Cytidine. CMP + H2O <=> Cytidine + Orthophosphate (R00511, EC 3.1.3.5). Catalysed by 5'-nucleotidase: PG2T_03585.
- CMP <=> CDP. ATP + CMP <=> ADP + CDP (R00512, EC 2.7.4.25). Catalysed by CMP/dCMP kinase: PG2T_12955.
- Cytidine <=> Cytosine. Cytidine + Orthophosphate <=> Cytosine + alpha-D-Ribose 1-phosphate (R02296, EC 2.4.2.2). Catalysed by purine/pyrimidine-nucleoside phosphorylase: PG2T_01895.
- dUMP => dUDP. ATP + dUMP <=> ADP + dUDP (R02098, EC 2.7.4.9). Catalysed by dTMP kinase: PG2T_04720.
- dUMP => Deoxyuridine. dUMP + H2O <=> Deoxyuridine + Orthophosphate (R02102, EC 3.1.3.5). Catalysed by 5'-nucleotidase: PG2T_03585.
- dCMP => Deoxycytidine. dCMP + H2O <=> Deoxycytidine + Orthophosphate (R01664, EC 3.1.3.5). Catalysed by 5'-nucleotidase: PG2T_03585.
- dCMP <=> dCDP. ATP + dCMP <=> ADP + dCDP (R01665, EC 2.7.4.25). Catalysed by CMP/dCMP kinase: PG2T_12955.
- dCTP => dUTP. dCTP + H2O <=> dUTP + Ammonia (R02325, EC 3.5.4.13). Catalysed by dCTP deaminase: dcd (PG2T_09740).
- dTMP => Thymidine. dTMP + H2O <=> Thymidine + Orthophosphate (R01569, EC 3.1.3.5). Catalysed by 5'-nucleotidase: PG2T_03585.
- Thymidine <=> Thymine. Thymidine + Orthophosphate <=> Thymine + 2-Deoxy-D-ribose 1-phosphate (R01570, EC 2.4.2.2). Catalysed by purine/pyrimidine-nucleoside phosphorylase: PG2T_01895.
- dTTP => dTMP. dTTP + H2O <=> dTMP + Diphosphate (R11323, EC 3.6.1.9, 3.6.1.-). Catalysed by nucleoside triphosphate diphosphatase: mazG (PG2T_04010); nucleoside triphosphate pyrophosphatase: PG2T_03900.
- Adenosine <=> AMP. ATP + Adenosine <=> ADP + AMP (R00185, EC 2.7.1.20). Catalysed by adenosine kinase: PG2T_07670.
- Adenosine <=> Adenine. Adenosine + Orthophosphate <=> Adenine + alpha-D-Ribose 1-phosphate (R01561, EC 2.4.2.1). Catalysed by purine-nucleoside/S-methyl-5'-thioadenosine phosphorylase / adenosine deaminase: PG2T_11590; purine/pyrimidine-nucleoside phosphorylase: PG2T_01895.
- Xanthine => Xanthosine 5'-phosphate. Xanthosine 5'-phosphate + Diphosphate <=> Xanthine + 5-Phospho-alpha-D-ribose 1-diphosphate (R02142, EC 2.4.2.8). Catalysed by hypoxanthine phosphoribosyltransferase: PG2T_04060.
- Xanthosine 5'-phosphate => Xanthosine. Xanthosine 5'-phosphate + H2O <=> Xanthosine + Orthophosphate (R02719, EC 3.1.3.5). Catalysed by 5'-nucleotidase: PG2T_03585.
- Xanthosine <=> Xanthine. Xanthosine + Orthophosphate <=> Xanthine + alpha-D-Ribose 1-phosphate (R02297, EC 2.4.2.1). Catalysed by purine/pyrimidine-nucleoside phosphorylase: PG2T_01895.
- ATP => AMP. ATP + H2O <=> AMP + Diphosphate (R00087, EC 3.6.1.9). Catalysed by nucleoside triphosphate diphosphatase: mazG.
- GTP => GMP. GTP + H2O <=> GMP + Diphosphate (R00426, EC 3.6.1.9). Catalysed by nucleoside triphosphate diphosphatase: mazG.
- UTP => UMP. UTP + H2O <=> UMP + Diphosphate (R00662, EC 3.6.1.9, 3.6.1.-). Catalysed by nucleoside triphosphate diphosphatase: mazG; nucleoside triphosphate pyrophosphatase: PG2T_03900.
- CTP => CMP. CTP + H2O <=> CMP + Diphosphate (R00515, EC 3.6.1.9, 3.6.1.-). Catalysed by nucleoside triphosphate diphosphatase: mazG; nucleoside triphosphate pyrophosphatase: PG2T_03900.
- XTP => Xanthosine 5'-phosphate. XTP + H2O <=> Xanthosine 5'-phosphate + Diphosphate (R02720, EC 3.6.1.66). Catalysed by XTP/dITP diphosphohydrolase: PG2T_03885.
- dIDP <=> dITP. ATP + dIDP <=> ADP + dITP (R03530, EC 2.7.4.6). Catalysed by nucleoside-diphosphate kinase: PG2T_14925.
- dITP => 2'-Deoxyinosine 5'-phosphate. dITP + H2O <=> 2'-Deoxyinosine 5'-phosphate + Diphosphate (R03531, EC 3.6.1.66). Catalysed by XTP/dITP diphosphohydrolase: PG2T_03885.
- 2'-Deoxyinosine 5'-phosphate => Deoxyinosine. 2'-Deoxyinosine 5'-phosphate + H2O <=> Deoxyinosine + Orthophosphate (R12958, EC 3.1.3.5). Catalysed by 5'-nucleotidase: PG2T_03585.
- IDP <=> ITP. ATP + IDP <=> ADP + ITP (R00722, EC 2.7.4.6). Catalysed by nucleoside-diphosphate kinase: PG2T_14925.
- dAMP <=> dADP. ATP + dAMP <=> ADP + dADP (R01547, EC 2.7.4.3). Catalysed by adenylate kinase: PG2T_08790.
- dAMP => Deoxyadenosine. dAMP + H2O <=> Deoxyadenosine + Orthophosphate (R02088, EC 3.1.3.5). Catalysed by 5'-nucleotidase: PG2T_03585.

## Modules complete in this genome
- Adenine ribonucleotide biosynthesis, IMP => ADP,ATP (M00049)
- Guanine ribonucleotide biosynthesis, IMP => GDP,GTP (M00050)
- Pyrimidine ribonucleotide biosynthesis, UMP => UDP/UTP,CDP/CTP (M00052)
